One subsystem of protein (wtscott31/megasphaera-mjr8396c-gem), a genome-scale metabolic model of an organism or community that the file does not name: 5 reactions and 3 genes.

1. NADP+ 2'-phosphohydrolase, EC 3.1.3.2, 3.1.3.1
   H2O + NADP → Phosphate + NAD  (cytosol)
   Genes: WP_034984477.1 or WP_034984718.1 or WP_038444132.1

2. Riboflavin-5-phosphate phosphohydrolase (acid optimum), EC 3.1.3.2, 3.1.3.1
   H2O + FMN → Phosphate + Riboflavin  (cytosol)
   Genes: WP_034984477.1 or WP_034984718.1 or WP_038444132.1

3. Glycerone phosphate phosphohydrolase (alkaline optimum), EC 3.1.3.2, 3.1.3.1
   H2O + Glycerone-phosphate → Phosphate + Glycerone  (cytosol)
   Genes: WP_034984477.1 or WP_034984718.1 or WP_038444132.1

4. thiamin monophosphate phosphohydrolase, EC 3.1.3.2, 3.1.3.1
   H2O + Thiamine phosphate → Phosphate + Thiamin  (cytosol)
   Genes: WP_034984477.1 or WP_034984718.1 or WP_038444132.1

5. 4-Nitrophenyl phosphate phosphohydrolase, EC 3.1.3.2, 3.1.3.1
   H2O + 4-Nitrophenyl phosphate → Phosphate + PNP  (cytosol)
   Genes: WP_034984477.1 or WP_034984718.1 or WP_038444132.1

Subsystem: phosphate acquisition